Organism: Pseudomonas monteilii QM
Category: Metabolic
Propagated by homology from PW002072

## Description
Adenosine is first incorporated into the cytosol through either a nupG or a nupC transporter. Once in the cytosol, adenosine is degraded into adenine by reacting with a water and a adenosine nucleosidase, releasing a D-ribofuranose and a adenine. The adenine then reacts with a PRPP through a adenine phosphoribosyltransferase resulting in the release of a pyrophosphate and an AMP . The AMP in turn reacts with a water molecule through a AMP nucleosidase resulting in the release of a D-ribofuranose 5-phosphate and a adenine.

Pathway: Adenine and Adenosine Salvage III (PW686843)